C5-Branched dibasic acid metabolism - Salmonella enterica subsp. enterica serovar Tennessee
KEGG pathway senc00660
Organism: Salmonella enterica subsp. enterica serovar Tennessee (Prokaryotes > Bacteria > Enterobacteria > Salmonella)
Genes are placed on KEGG's reference pathway by orthology. The organism may not use every step.
Class: Metabolism > Carbohydrate metabolism

Isoleucine biosynthesis, pyruvate => 2-oxobutanoate (module M00535, partly present)
Step 1: Pyruvate => (R)-2-Methylmalate. Reaction R07399. No gene is listed for this step.
Step 2: (R)-2-Methylmalate <=> 2-Methylmaleate. (R)-2-Methylmalate <=> 2-Methylmaleate + H2O (R03896, EC 4.2.1.35). Catalysed by 3-isopropylmalate/(R)-2-methylmalate dehydratase large subunit: SEET0819_07440; 3-isopropylmalate/(R)-2-methylmalate dehydratase small subunit: leuD (SEET0819_07435).
Step 3: 2-Methylmaleate <=> D-erythro-3-Methylmalate. 2-Methylmaleate + H2O <=> D-erythro-3-Methylmalate (R03898, EC 4.2.1.35). Catalysed by 3-isopropylmalate/(R)-2-methylmalate dehydratase large subunit: SEET0819_07440; 3-isopropylmalate/(R)-2-methylmalate dehydratase small subunit: leuD.
Step 4: D-erythro-3-Methylmalate <=> 2-Oxobutanoate. 2-Oxobutanoate + CO2 + NADH + H+ <=> D-erythro-3-Methylmalate + NAD+ (R00994, EC 1.1.1.85). Catalysed by 3-isopropylmalate dehydrogenase: SEET0819_07445.

Further reactions
- Pyruvate => (S)-2-Acetolactate. (S)-2-Acetolactate + CO2 <=> 2 Pyruvate (R00226, EC 2.2.1.6). Catalysed by acetolactate synthase I/II/III large subunit: SEET0819_02805, SEET0819_03350, SEET0819_07460; acetolactate synthase I/III small subunit: SEET0819_02800, ilvH (SEET0819_07465); acetolactate synthase II small subunit: ilvM (SEET0819_03355).
- Itaconate <=> Itaconyl-CoA. ATP + Itaconate + CoA <=> ADP + Orthophosphate + Itaconyl-CoA (R02404, EC 6.2.1.5). Catalysed by succinyl-CoA synthetase alpha subunit: SEET0819_10605; succinyl-CoA synthetase beta subunit: sucC (SEET0819_10600).
